Lysine degradation - Escherichia coli DH1
KEGG pathway edj00310
Organism: Escherichia coli DH1 (Prokaryotes > Bacteria > Enterobacteria > Escherichia)
The steps and any description are KEGG's general ones. This genome's genes are matched to them by orthology.
Class: Metabolism > Amino acid metabolism

Lysine degradation, bacteria, L-lysine => succinate (module M00956, complete in this genome):
Step 1: L-Lysine => Cadaverine. L-Lysine <=> Cadaverine + CO2 (R00462, EC 4.1.1.18). Catalysed by lysine decarboxylase: cadA (ECDH1ME8569_3991), ldcC (ECDH1ME8569_0179).
Step 2: Cadaverine => 5-Aminopentanal. Cadaverine + 2-Oxoglutarate <=> 5-Aminopentanal + L-Glutamate (R12214, EC 2.6.1.82). Catalysed by putrescine aminotransferase: ygjG (ECDH1ME8569_2968).
Step 3: 5-Aminopentanal => 5-Aminopentanoate. 5-Aminopentanal + NAD+ + H2O <=> 5-Aminopentanoate + NADH + H+ (R12215, EC 1.2.1.19). Catalysed by aminobutyraldehyde dehydrogenase: ydcW (ECDH1ME8569_1387).
Step 4: 5-Aminopentanoate <=> 5-Oxopentanoate. 5-Aminopentanoate + 2-Oxoglutarate <=> 5-Oxopentanoate + L-Glutamate (R02274, EC 2.6.1.48). Catalysed by 4-aminobutyrate aminotransferase / (S)-3-amino-2-methylpropionate transaminase / 5-aminovalerate transaminase: gabT (ECDH1ME8569_2578).
Step 5: 5-Oxopentanoate <=> Glutarate. 5-Oxopentanoate + NAD+ + H2O <=> Glutarate + NADH + H+ (R02401, EC 1.2.1.20). Catalysed by succinate-semialdehyde dehydrogenase / glutarate-semialdehyde dehydrogenase: gabD (ECDH1ME8569_2577).
Step 6: Glutarate + 2-Oxoglutarate => (S)-2-Hydroxyglutarate + Succinate. Glutarate + 2-Oxoglutarate + Oxygen <=> (S)-2-Hydroxyglutarate + Succinate + CO2 (R12216, EC 1.14.11.64). Catalysed by glutarate dioxygenase: csiD (ECDH1ME8569_2575).
Step 7: (S)-2-Hydroxyglutarate => 2-Oxoglutarate. (S)-2-Hydroxyglutarate + Quinone <=> 2-Oxoglutarate + Hydroquinone (R12217, EC 1.1.5.13). Catalysed by (S)-2-hydroxyglutarate dehydrogenase: ygaF (ECDH1ME8569_2576).

Lysine degradation, bacteria, L-lysine => glutarate => succinate/acetyl-CoA (module M00957, partly present):
Step 1: L-Lysine => 5-Aminopentanamide. Reaction R00449. No gene is listed for this step.
Step 2: 5-Aminopentanamide => 5-Aminopentanoate. Reaction R02273. No gene is listed for this step.
Step 3: 5-Aminopentanoate <=> 5-Oxopentanoate. Reaction R02274 (gabT), as in step 4 of module M00956.
Step 4: 5-Oxopentanoate <=> Glutarate. Reaction R02401 (gabD), as in step 5 of module M00956.
Step 5: Glutarate + 2-Oxoglutarate => (S)-2-Hydroxyglutarate + Succinate. Reaction R12216 (csiD), as in step 6 of module M00956.
Step 6: (S)-2-Hydroxyglutarate => 2-Oxoglutarate. Reaction R12217 (ygaF), as in step 7 of module M00956.
Step 7: From the product of step 4: Glutarate => Glutaryl-CoA. Reaction R13035. No gene is listed for this step.
Step 8: Glutaryl-CoA => Crotonoyl-CoA. Reaction R02488. No gene is listed for this step.
Step 9: Crotonoyl-CoA => (S)-3-Hydroxybutanoyl-CoA. (S)-3-Hydroxybutanoyl-CoA <=> Crotonoyl-CoA + H2O (R03026, EC 4.2.1.17). Catalysed by enoyl-CoA hydratase: paaF (ECDH1ME8569_1337); 3-hydroxyacyl-CoA dehydrogenase / enoyl-CoA hydratase / 3-hydroxybutyryl-CoA epimerase: fadJ (ECDH1ME8569_2279); 3-hydroxyacyl-CoA dehydrogenase / enoyl-CoA hydratase / 3-hydroxybutyryl-CoA epimerase / enoyl-CoA isomerase: fadB (ECDH1ME8569_3723).
Step 10: (S)-3-Hydroxybutanoyl-CoA <=> Acetoacetyl-CoA. (S)-3-Hydroxybutanoyl-CoA + NAD+ <=> Acetoacetyl-CoA + NADH + H+ (R01975, EC 1.1.1.35). Catalysed by 3-hydroxyacyl-CoA dehydrogenase / enoyl-CoA hydratase / 3-hydroxybutyryl-CoA epimerase: fadJ; 3-hydroxyacyl-CoA dehydrogenase / enoyl-CoA hydratase / 3-hydroxybutyryl-CoA epimerase / enoyl-CoA isomerase: fadB.
Step 11: Acetoacetyl-CoA => Acetyl-CoA. 2 Acetyl-CoA <=> CoA + Acetoacetyl-CoA (R00238, EC 2.3.1.9). Catalysed by acetyl-CoA C-acetyltransferase: atoB (ECDH1ME8569_2159), yqeF (ECDH1ME8569_2751).

Further reactions:
- L-Lysine <=> D-Lysine (R00460, EC 5.1.1.10). Catalysed by amino-acid racemase: ygeA (ECDH1ME8569_2747).
- 2-Oxoadipate => (R)-2-Hydroxyglutarate. 2-Oxoadipate + Oxygen <=> (R)-2-Hydroxyglutarate + CO2 (R13011, EC 1.13.11.93). Catalysed by 2-oxoadipate dioxygenase/decarboxylase: ydcJ (ECDH1ME8569_1365).
- (R)-2-Hydroxyglutarate <=> 2-Oxoglutarate (R13036, EC 1.1.-.-). Catalysed by (R)-2-hydroxyglutarate dehydrogenase: ydiJ (ECDH1ME8569_1631).
- [Dihydrolipoyllysine-residue succinyltransferase] S-glutaryldihydrolipoyllysine => Glutaryl-CoA. Glutaryl-CoA + Enzyme N6-(dihydrolipoyl)lysine <=> CoA + [Dihydrolipoyllysine-residue succinyltransferase] S-glutaryldihydrolipoyllysine (R02571, EC 2.3.1.61). Catalysed by 2-oxoglutarate dehydrogenase E2 component (dihydrolipoamide succinyltransferase): sucB (ECDH1ME8569_0685).
- Enzyme N6-(dihydrolipoyl)lysine => Enzyme N6-(lipoyl)lysine. Enzyme N6-(dihydrolipoyl)lysine + NAD+ <=> Enzyme N6-(lipoyl)lysine + NADH + H+ (R07618, EC 1.8.1.4). Catalysed by dihydrolipoyl dehydrogenase: lpd (ECDH1ME8569_0110).
- Acetoacetate + Butanoyl-CoA => Acetoacetyl-CoA. Butanoyl-CoA + Acetoacetate <=> Butanoic acid + Acetoacetyl-CoA (R01365, EC 2.8.3.9). Catalysed by acetate CoA/acetoacetate CoA-transferase alpha subunit: atoD (ECDH1ME8569_2156); acetate CoA/acetoacetate CoA-transferase beta subunit: atoA (ECDH1ME8569_2157).

Modules complete in this genome:
- Lysine degradation, bacteria, L-lysine => succinate (M00956)
